Cardiolipin Biosynthesis CL(a-13:0/i-15:0/a-17:0/i-24:0) (SMP0046293, PW047199)

Organism: Homo sapiens
Category: Disease

Reactions
1. NADH + Dihydroxyacetone phosphate + Hydrogen Ion => NAD + Glycerol 3-phosphate; catalyst: Glycerol-3-phosphate dehydrogenase [NAD(+)], cytoplasmic (GPD1)
2. Anteisotridecanoyl-CoA + Glycerol 3-phosphate => Coenzyme A + LPA(a-13:0/0:0); catalyst: Glycerol-3-phosphate acyltransferase 1, mitochondrial (GPAM)
3. Isopentadecanoyl-CoA + LPA(a-13:0/0:0) => Coenzyme A + PA(a-13:0/i-15:0); catalyst: 1-acyl-sn-glycerol-3-phosphate acyltransferase epsilon (AGPAT5)
4. Cytidine triphosphate + PA(a-13:0/i-15:0) => CDP-DG(a-13:0/i-15:0) + Pyrophosphate; catalyst: Phosphatidate cytidylyltransferase 2 (CDS2); EC 2.7.7.41
5. CDP-DG(a-13:0/i-15:0) + Glycerol 3-phosphate => Cytidine monophosphate + PGP(a-13:0/i-15:0); catalyst: CDP-diacylglycerol--glycerol-3-phosphate 3-phosphatidyltransferase, mitochondrial (PGS1); EC 2.7.8.5
6. Water + PGP(a-13:0/i-15:0) => PG(a-13:0/i-15:0) + Phosphate; catalyst: Phosphatidylglycerophosphatase and protein-tyrosine phosphatase 1 (PTPMT1)
7. PG(a-13:0/i-15:0) + CDP-DG(a-17:0/i-24:0) => Cytidine monophosphate + CL(a-13:0/i-15:0/a-17:0/i-24:0); catalyst: Cardiolipin synthase (CRLS1)

Linked pathways
Glycolysis via Dihydroxyacetone phosphate

Proteins
Phosphatidate cytidylyltransferase 2 (CDS2, O95674); Cardiolipin synthase (CRLS1, Q9UJA2); CDP-diacylglycerol--glycerol-3-phosphate 3-phosphatidyltransferase, mitochondrial (PGS1, Q32NB8); Glycerol-3-phosphate acyltransferase 1, mitochondrial (GPAM, Q9HCL2); Glycerol-3-phosphate dehydrogenase [NAD(+)], cytoplasmic (GPD1, P21695); Phosphatidylglycerophosphatase and protein-tyrosine phosphatase 1 (PTPMT1, Q8WUK0); 1-acyl-sn-glycerol-3-phosphate acyltransferase epsilon (AGPAT5, Q9NUQ2)

Metabolites
Anteisotridecanoyl-CoA; CDP-DG(a-13:0/i-15:0); CDP-DG(a-17:0/i-24:0); CL(a-13:0/i-15:0/a-17:0/i-24:0); Coenzyme A; Cytidine monophosphate; Cytidine triphosphate; Dihydroxyacetone phosphate; Glycerol 3-phosphate; Hydrogen Ion; Isopentadecanoyl-CoA; LPA(a-13:0/0:0); NAD; NADH; PA(a-13:0/i-15:0); PG(a-13:0/i-15:0); PGP(a-13:0/i-15:0); Phosphate; Pyrophosphate; Water

Description
Cardiolipin (CL) is an important component of the inner mitochondrial membrane where it constitutes about 20% of the total lipid composition. It is essential for the optimal function of numerous enzymes that are involved in mitochondrial energy metabolism. (Wikipedia) Cardiolipin biosynthesis occurs mainly in the mitochondria, but there also exists an alternative synthesis route for CDP-diacylglycerol that takes place in the endoplasmic reticulum. This second route may supplement this pathway. All membrane-localized enzymes are coloured dark green in the image. First, dihydroxyacetone phosphate (or glycerone phosphate) from glycolysis is used by the cytosolic enzyme glycerol-3-phosphate dehydrogenase [NAD(+)] to synthesize sn-glycerol 3-phosphate. Second, the mitochondrial outer membrane enzyme glycerol-3-phosphate acyltransferase esterifies an acyl-group to the sn-1 position of sn-glycerol 3-phosphate to form 1-acyl-sn-glycerol 3-phosphate (lysophosphatidic acid or LPA). Third, the enzyme 1-acyl-sn-glycerol-3-phosphate acyltransferase converts LPA into phosphatidic acid (PA or 1,2-diacyl-sn-glycerol 3-phosphate) by esterifying an acyl-group to the sn-2 position of the glycerol backbone. PA is then transferred to the inner mitochondrial membrane to continue cardiolipin synthesis. Fourth, magnesium-dependent phosphatidate cytidylyltransferase catalyzes the conversion of PA into CDP-diacylglycerol. Fifth, CDP-diacylglycerol--glycerol-3-phosphate 3-phosphatidyltransferase synthesizes phosphatidylglycerophosphate (PGP). Sixth, phosphatidylglycerophosphatase and protein-tyrosine phosphatase dephosphorylates PGP to form phosphatidylglycerol (PG). Last, cardiolipin synthase catalyzes the synthesis of cardiolipin by transferring a phosphatidyl group from a second CDP-diacylglycerol to PG. It requires a divalent metal cation cofactor. Newly synthesized cardiolipins undergo remodeling, a process carried out by the enzyme tafazzin. A mutated tafazzin gene disrupts this post-synthetic remodeling and causes Barth syndrome (BTHS), an X-linked human disease (PMID: 16973164). BTHS patients seem to lack acyl specificity and consequently, many potential cardiolipin species can exist (PMID: 16226238).

References
PMID 16678169, PMID 21173190, PMID 22409430, PMID 18238778, PMID 16460752, PMID 24549054, PMID 7772607, PMID 14702039, PMID 17974005